Fatty acid oxidation in Homo sapiens (part 1 of 3)
Subsystem of blankName (MetNetComp/sbml2escher), a genome-scale metabolic model of Homo sapiens. It holds 441 reactions and 70 genes.

1. Transport into the Mitochondria (Carnitine) (MAR00064)
   ocosatetraenoylcarnitine [cytosol] ⇌ ocosatetraenoylcarnitine [mitochondria]
   Genes: SLC25A20

2. Aldehyde Dehydrogenase (Pristanal, NAD) (MAR00067)
   H2O + NAD+ + 2(S)-pristanal → 2 H+ + NADH + (2S)-pristanic acid  (cytosol)
   Genes: ALDH3A2
   Evidence: PMID 11591435, 8528251

3. Fatty-Acid- Coenzyme A Ligase (MAR00739), EC 6.2.1.3
   ATP + CoA + (2S)-pristanic acid → AMP + PPi + Pristanoyl Coenzyme A  (cytosol)
   Genes: SLC27A2
   Evidence: PMID 11591435

4. Transport into the Mitochondria (Carnitine) (MAR00076)
   eicosanoylcarnitine [cytosol] ⇌ eicosanoylcarnitine [mitochondria]
   Genes: SLC25A20

5. C160 Transport into the Mitochondria (MAR00102)
   L-palmitoylcarnitine [cytosol] ⇌ L-palmitoylcarnitine [mitochondria]
   Genes: SLC25A20
   Evidence: PMID 14598172

6. C161 Transport into the Mitochondria (MAR00106), EC 2.3.1.21
   palmitoleoyl-carnitine [cytosol] ⇌ palmitoleoyl-carnitine [mitochondria]
   Genes: SLC25A20

7. C180 Transport into the Mitochondria (MAR00107)
   stearoylcarnitine [cytosol] ⇌ stearoylcarnitine [mitochondria]
   Genes: SLC25A20
   Evidence: PMID 14598172

8. Arachidonic Acid Transport into the Mitochondria (MAR00111)
   arachidonyl-carnitine [cytosol] ⇌ arachidonyl-carnitine [mitochondria]
   Genes: SLC25A20
   Evidence: PMID 14598172

9. C226 Transport into the Mitochondria (MAR00112)
   docosahexaenoylcarnitine [cytosol] ⇌ docosahexaenoylcarnitine [mitochondria]
   Evidence: PMID 14598172

10. Transport into the Mitochondria (Carnitine) (MAR00128)
   (7Z,10Z,13Z,16Z,19Z)-docosapentaenoylcarnitine [cytosol] ⇌ (7Z,10Z,13Z,16Z,19Z)-docosapentaenoylcarnitine [mitochondria]
   Genes: SLC25A20

11. Transport into the Mitochondria (Carnitine) (MAR00143), EC 3.5.4.12
   (4Z,7Z,10Z,13Z,16Z)-docosapentaenoylcarnitine [cytosol] ⇌ (4Z,7Z,10Z,13Z,16Z)-docosapentaenoylcarnitine [mitochondria]
   Genes: SLC25A20

12. Transport into the Mitochondria (Carnitine) (MAR00252)
   eicosatrienoylcarnitine [cytosol] ⇌ eicosatrienoylcarnitine [mitochondria]
   Genes: SLC25A20

13. Transport of 2, 6 Dimethylheptanoyl Carnitine, Mitochondrial (MAR00286), EC 2.5.1.1
   2,6-dimethylheptanoyl-carnitine [cytosol] ⇌ 2,6-dimethylheptanoyl-carnitine [mitochondria]

14. 4, 8 Dimethylnonanoyl Carnitine Transport, Mitochondrial (MAR00315), EC 2.3.1.21
   4,8-dimethylnonanoylcarnitine [cytosol] ⇌ 4,8-dimethylnonanoylcarnitine [mitochondria]
   Evidence: PMID 9299016, 9819701

15. Transport of 8Z,11Z,14Z,17Z-Eicosatetraenoylcarnitine, Mitochondrial (MAR00451)
   (8Z,11Z,14Z,17Z)-eicosatetraenoylcarnitine [cytosol] ⇌ (8Z,11Z,14Z,17Z)-eicosatetraenoylcarnitine [mitochondria]
   Genes: SLC25A20

16. Fatty-Acyl-Acp Hydrolase (MAR00723), EC 3.1.2.14
   H2O + Cis-Tetradec-7-Enoyl-[Acyl-Carrier Protein] (N-C14:1) ⇌ (9E)-tetradecenoic acid + [ACP] + H+  (cytosol)
   Genes: OLAH
   Evidence: PMID 9159116

17. Fatty-Acyl-Acp Hydrolase (MAR00724), EC 3.1.2.14
   H2O + Cis-Hexadec-9-Enoyl-[Acyl-Carrier Protein] (N-C16:1) ⇌ [ACP] + H+ + palmitolate  (cytosol)
   Genes: OLAH
   Evidence: PMID 9159116

18. Fatty-Acyl-Acp Hydrolase (MAR00725), EC 3.1.2.14
   H2O + Octadecanoyl-ACP (N-C18:0ACP) ⇌ [ACP] + H+ + stearate  (cytosol)
   Genes: OLAH
   Evidence: PMID 9159116

19. Fatty-Acyl-Acp Hydrolase (MAR00726), EC 3.1.2.14
   H2O + Cis-Octadec-11-Enoyl-[Acyl-Carrier Protein] (N-C18:1) ⇌ [ACP] + H+ + oleate  (cytosol)
   Genes: OLAH
   Evidence: PMID 9159116

20. Fatty-Acyl-Acp Hydrolase (MAR00727), EC 3.1.2.14
   H2O + Linoleic Acid ACP (All Cis) ⇌ [ACP] + H+ + linoleate  (cytosol)
   Evidence: PMID 9159116

21. Fatty-Acyl-Acp Hydrolase (MAR00728), EC 3.1.2.14
   H2O + Linoelaidic Acid ACP (All Trans) ⇌ (6Z,9Z)-octadecadienoic acid + [ACP] + H+  (cytosol)
   Evidence: PMID 9159116

22. Fatty-Acyl-Acp Hydrolase (MAR00729), EC 3.1.2.14
   H2O + Octadecynoyl-ACP (N-C18:2ACP) ⇌ [ACP] + H+ + Octadecadienoate (N-C18:2)  (cytosol)
   Genes: OLAH
   Evidence: PMID 9159116

23. Long-Chain-Fatty-Acid---Coa Ligase (MAR02312), EC 6.2.1.3
   ATP + CoA + palmitolate → AMP + PPi + (2E)-hexadecenoyl-CoA  (cytosol)
   Genes: ACSL4 or ACSL3 or ACSBG2 or SLC27A2 or ACSL1 or ACSL6 or ACSL5
   Evidence: PMID 8584017

24. Carnitine O-Palmitoyltransferase (MAR00103), EC 2.3.1.21
   L-carnitine + (2E)-hexadecenoyl-CoA ⇌ CoA + hexadecenoylcarnitine(9)  (cytosol)
   Genes: CPT1A or CPT1C or CPT1B

25. C161 Transport into the Mitochondria (MAR00105), EC 2.3.1.21
   hexadecenoylcarnitine(9) [cytosol] ⇌ hexadecenoylcarnitine(9) [mitochondria]
   Genes: SLC25A20

26. C161 Transport into the Mitochondria (MAR00104), EC 2.3.1.21
   CoA + hexadecenoylcarnitine(9) ⇌ (2E)-hexadecenoyl-CoA + L-carnitine  (mitochondria)
   Genes: CPT2

27. Beta Oxidation Fatty Acid (MAR00764), EC 4.2.1.74
   (2E)-hexadecenoyl-CoA + 4 CoA + 3 FAD + 4 H2O + 4 NAD+ → 4 acetyl-CoA + 3 FADH2 + 4 H+ + 4 NADH + octanoyl-CoA  (mitochondria)
   Genes: ACADM or ACADS

28. Acetyl Coenzyme A C-Acyltransferase (MAR03381), EC 2.3.1.16
   CoA + 3-Oxo-Cis-8-Tetradecenoyl Coenzyme A ⇌ acetyl-CoA + Cis-6-Dodecenoyl Coenzyme A  (mitochondria)
   Genes: HADHA or HADHB or ACAA2
   Evidence: PMID 10407780, 7775433

29. Acyl Coenzyme A Oxidase (MAR03997), EC 1.3.3.6
   O2 + Cis-6-Dodecenoyl Coenzyme A → H2O2 + trans,cis-lauro-2,6-dienoyl-CoA  (mitochondria)
   Genes: ACOX1
   Evidence: PMID 11356164, 7775433

30. Trans-Oct-2-Enoyl Coenzyme A Reductase (MAR02148), EC 1.3.1.38
   NADP+ + octanoyl-CoA ⇌ (2E)-octenoyl-CoA + H+ + NADPH  (mitochondria)
   Genes: MECR
   Evidence: PMID 12654921

31. Trans-Hexadec-2-Enoyl Coenzyme A Reductase (MAR02028), EC 1.3.1.38
   NADP+ + palmitoyl-CoA ⇌ (2E)-hexadecenoyl-CoA + H+ + NADPH  (mitochondria)
   Genes: MECR
   Evidence: PMID 12654921

32. Transport of Octadecenoyl Coenzyme A into Mitochondrial Matrix (MAR00109), EC 2.3.1.21
   CoA + octadecenoylcarnitine(5) ⇌ L-carnitine + oleoyl-CoA  (mitochondria)
   Genes: CPT2
   Evidence: PMID 1528846, 1988962

33. Carnitine Transferase (MAR00455), EC 2.6.1.1
   (9E)-octadecenoylcarnitine + CoA ⇌ (2E)-octadecenoyl-CoA + L-carnitine  (mitochondria)
   Genes: CPT2

34. Beta Oxidation Fatty Acid (MAR00778), EC 4.2.1.74
   (2E)-octadecenoyl-CoA + 5 CoA + 4 FAD + 5 H2O + 5 NAD+ → 5 acetyl-CoA + 4 FADH2 + 5 H+ + 5 NADH + octanoyl-CoA  (mitochondria)
   Genes: ACADM or ACADS

35. Carnitine Transferase (MAR01439)
   CoA + hexacosanoylcarnitine ⇌ L-carnitine + hexacosanoyl-CoA  (mitochondria)
   Genes: CPT2

36. Transport into the Mitochondria (Carnitine) (MAR01481)
   CoA + tetracosanoylcarnitine ⇌ L-carnitine + tetracosanoyl-CoA  (mitochondria)
   Genes: CPT2

37. Carnitine Transferase (MAR01489)
   CoA + Alpha-Linolenyl Carnitine ⇌ L-carnitine + linolenoyl-CoA  (mitochondria)
   Genes: CPT2

38. Carnitine Transferase (MAR01556), EC 2.1.1.28
   CoA + (15Z)-tetracosenoylcarnitine ⇌ L-carnitine + (15Z)-tetracosenoyl-CoA  (mitochondria)
   Genes: CPT2

39. Carnitine Transferase (MAR01736)
   CoA + (9Z,12Z,15Z,18Z,21Z)-tetracosapentaenoylcarnitine ⇌ L-carnitine + (9Z,12Z,15Z,18Z,21Z)-tetracosapentaenoyl-CoA  (mitochondria)
   Genes: CPT2

40. Carnitine Transferase (MAR01757)
   CoA + (6Z,9Z,12Z,15Z,18Z)-tetracosapentaenoylcarnitine ⇌ L-carnitine + (6Z,9Z,12Z,15Z,18Z)-tetracosapentaenoyl-CoA  (mitochondria)
   Genes: CPT2

41. Carnitine Transferase (MAR01773), EC 3.6.1.15
   CoA + (9Z,12Z,15Z,18Z)-tetracosatetraenoylcarnitine ⇌ L-carnitine + (9Z,12Z,15Z,18Z)-tetracosatetraenoyl-CoA  (mitochondria)
   Genes: CPT2

42. Active Transport (MAR02340)
   L-carnitine [mitochondria] + propanoyl-CoA [cytosol] ⇌ L-carnitine [cytosol] + propanoyl-CoA [mitochondria]
   Evidence: PMID 12133002, 4475632, 5810070

43. Transport of Octadecenoyl Coenzyme A into Mitochondrial Matrix (MAR00108), EC 2.3.1.21
   L-carnitine + oleoyl-CoA ⇌ CoA + octadecenoylcarnitine(5)  (cytosol)
   Genes: CPT1A or CPT1C or CPT1B
   Evidence: PMID 1988962

44. C181 Transport into the Mitochondria (MAR00110), EC 2.3.1.21
   octadecenoylcarnitine(5) [cytosol] ⇌ octadecenoylcarnitine(5) [mitochondria]
   Genes: SLC25A20
   Evidence: PMID 14598172

45. Carnitine O-Palmitoyltransferase (MAR00452), EC 2.3.1.21
   (2E)-octadecenoyl-CoA + L-carnitine ⇌ (9E)-octadecenoylcarnitine + CoA  (cytosol)
   Genes: CPT1A or CPT1C or CPT1B

46. Transport of (9E)-Octadecenoylcarnitine, Mitochondrial (MAR00465), EC 2.3.1.21
   (9E)-octadecenoylcarnitine [cytosol] ⇌ (9E)-octadecenoylcarnitine [mitochondria]
   Genes: SLC25A20

47. Carnitine O-Palmitoyltransferase (MAR01488), EC 2.3.1.21
   L-carnitine + linolenoyl-CoA ⇌ CoA + Alpha-Linolenyl Carnitine  (cytosol)
   Genes: CPT1A or CPT1C or CPT1B

48. Transport into the Mitochondria (Carnitine) (MAR01491)
   Alpha-Linolenyl Carnitine [cytosol] ⇌ Alpha-Linolenyl Carnitine [mitochondria]
   Genes: SLC25A20

49. Production of Decanoylcarnitine (MAR04457)
   decanoyl-CoA + L-carnitine ⇌ CoA + Decanoyl Carnitine  (cytosol)
   Genes: CPT1A or CPT1C or CPT1B
   Evidence: PMID 18767270, 18075239

50. Production of Decenoylcarnitine (MAR04462)
   L-carnitine + Decenoyl Coenzyme A ⇌ CoA + Decenoyl Carnitine  (cytosol)
   Genes: CPT1A or CPT1C or CPT1B
   Evidence: PMID 7551818

51. Production of Decadienoylcarnitine (MAR04475)
   L-carnitine + Decadienoyl Coenzyme A ⇌ CoA + Decadienoyl Carnitine  (cytosol)
   Genes: CPT1A or CPT1C or CPT1B
   Evidence: PMID 19578400

52. Production of Sebacoylcarnitine (MAR04491)
   L-carnitine + Sebacoyl Coenzyme A ⇌ CoA + Sebacoyl Carnitine  (cytosol)
   Genes: CPT1A or CPT1C or CPT1B
   Evidence: PMID 20173117

53. Transport of Sebacoyl Carnitine into Cytosol (MAR04479)
   Sebacoyl Carnitine [peroxisome] ⇌ Sebacoyl Carnitine [cytosol]
   Genes: SLC25A20
   Evidence: PMID 18264800, 11001805, 10486279, 11257506

54. Production of 3-Ohdecanoylcarnitinec (MAR04504)
   L-carnitine + (S)-hydroxydecanoyl-CoA ⇌ CoA + 3-Hydroxydecanoylcarnitine  (cytosol)
   Genes: CPT1A or CPT1C or CPT1B
   Evidence: PMID 10657396, 15794660

55. Production of Dodecenoylcarnitine (MAR04508)
   L-carnitine + (2E)-dodecenoyl-CoA ⇌ CoA + Dodecenoyl Carnitine  (cytosol)
   Genes: CPT1A or CPT1C or CPT1B
   Evidence: PMID 18678604

56. Production of 3-Ohdodecanoylcarnitinec (MAR04522)
   L-carnitine + (S)-3-hydroxydodecanoyl-CoA ⇌ CoA + 3-Hydroxydodecanoylcarnitine  (cytosol)
   Genes: CPT1A or CPT1C or CPT1B
   Evidence: PMID 10657396, 15794660

57. Production of Tetradecenoylcarnitine (MAR04569)
   L-carnitine + Tetradecenoyl Coenzyme A ⇌ CoA + Tetradecenoyl Carnitine  (cytosol)
   Genes: CPT1A or CPT1C or CPT1B
   Evidence: PMID 19327992, 18670371, 15466478, 11433098

58. Production of 3-Hydroxytetradecenoyl Carnitine (MAR04571)
   L-carnitine + 3-Hydroxy Tetradecenoyl-7 Coenzyme A ⇌ CoA + 3-Hydroxy Tetradecenoyl-7-Carnitine  (cytosol)
   Genes: CPT1A or CPT1C or CPT1B
   Evidence: PMID 21281499

59. Production of Tetradecadienoylcarnitine (MAR04581)
   L-carnitine + Tetradecadienoyl Coenzyme A ⇌ CoA + Tetradecadienoyl Carnitine  (cytosol)
   Genes: CPT1A or CPT1C or CPT1B
   Evidence: PMID 11433098

60. Production of 3-Hydroxytetradeca Dienoyl Carnitine (MAR04598)
   L-carnitine + 3-Hydroxy Trans5,8Tetradecadienoyl Coenzyme A ⇌ CoA + 3-Hydroxy Trans5,8Tetradecadienoyl Carnitine  (cytosol)
   Genes: CPT1A or CPT1C or CPT1B
   Evidence: PMID 21281499

61. Production of 3-Hydroxytetradecanoylcarnitine (MAR04610)
   L-carnitine + (S)-3-hydroxytetradecanoyl-CoA ⇌ CoA + 3-Hydroxy-Tetradecanoyl Carnitine  (cytosol)
   Genes: CPT1A or CPT1C or CPT1B
   Evidence: PMID 15896654

62. Production of 3-Hydroxyhexadecenoylcarnitine (MAR04613)
   L-carnitine + 3-Hydroxyhexadecenoyl Coenzyme A ⇌ CoA + 3-Hydroxyhexadecenoylcarnitine  (cytosol)
   Genes: CPT1A or CPT1C or CPT1B
   Evidence: PMID 15794660

63. Production of 3-Hydroxy Hexadecadienoyl Carnitine (MAR04620)
   L-carnitine + 3-Hydroxy Trans7,10-Hexadecadienoyl Coenzyme A ⇌ CoA + 3-Hydroxy Trans7,10-Hexadecadienoyl Carnitine  (cytosol)
   Genes: CPT1A or CPT1C or CPT1B
   Evidence: PMID 21281499

64. Production of Hexadecanedioylcarnitine (MAR04624)
   L-carnitine + Hexadecanedioyl Coenzyme A ⇌ CoA + Hexadecanedioic Acid Mono-L-Carnitine Ester  (cytosol)
   Genes: CPT1A or CPT1C or CPT1B
   Evidence: PMID 20173117
   Note: Journal of lipid research vol 15(1974)

65. Production of 3-Hydroxyhexadecanoylcarnitinec (MAR04634)
   L-carnitine + 3-Hydroxyhexadecanoyl Coenzyme A ⇌ CoA + 3-Hydroxyhexadecanoylcarnitine  (cytosol)
   Genes: CPT1A or CPT1C or CPT1B
   Evidence: PMID 15794660

66. Production of 3-Hydroxyoctadecenoylcarnitinec (MAR04636)
   L-carnitine + 3-Hydroxyoctadecenoyl Coenzyme A ⇌ CoA + 3-Hydroxy-Octadecenoyl Carnitine  (cytosol)
   Genes: CPT1A or CPT1C or CPT1B
   Evidence: PMID 15794660

67. Production of 3-Hydroxyoctadecadienoylcarnitine (MAR04638)
   L-carnitine + 3-Hydroxyoctadecadienoyl Coenzyme A ⇌ CoA + 3-Hydroxyoctadecadienoylcarnitine  (cytosol)
   Genes: CPT1A or CPT1C or CPT1B
   Evidence: PMID 15794660

68. Production of 3-Hydroxyoctadecanoylcarnitine (MAR04639)
   L-carnitine + (S)-3-Hydroxyoctadecanoyl Coenzyme A ⇌ CoA + 3-Hydroxyoctadecanoyl Carnitine  (cytosol)
   Genes: CPT1A or CPT1C or CPT1B
   Evidence: PMID 7977144

69. Production of 3-Hydroxybytyryl Carnitinec (MAR04671)
   L-carnitine + (R)-3-hydroxybutanoyl-CoA ⇌ CoA + 3-Hydroxy Butyryl Carnitine  (cytosol)
   Genes: CPT1A or CPT1C or CPT1B
   Evidence: PMID 17442642

70. Production of Isovalerylcarnitine (MAR04707)
   L-carnitine + isovaleryl-CoA ⇌ CoA + Isovaleryl Carnitine  (cytosol)
   Genes: CPT1A or CPT1C or CPT1B
   Evidence: PMID 20807522, 20591710

71. Production of Tiglylcarnitine (MAR04711)
   L-carnitine + tiglyl-CoA ⇌ CoA + Tiglyl Carnitine  (cytosol)
   Genes: CPT1A or CPT1C or CPT1B
   Evidence: PMID 8930414, 14518824

72. Production of Hexanoylcarnitine (MAR04719)
   hexanoyl-CoA + L-carnitine ⇌ CoA + Hexanoyl Carnitine  (cytosol)
   Genes: CPT1A or CPT1C or CPT1B
   Evidence: PMID 8214594, 8496747, 8491807

73. Production of Adipoylcarnitine (MAR04745)
   L-carnitine + Adipoyl Coenzyme A ⇌ CoA + Adipoyl Carnitine  (cytosol)
   Genes: CPT1A or CPT1C or CPT1B

74. Transport of Adipoyl Carnitine into Cytosol (MAR04728)
   Adipoyl Carnitine [peroxisome] ⇌ Adipoyl Carnitine [cytosol]
   Genes: SLC25A20
   Evidence: PMID 18264800, 11001805, 10486279, 11257506

75. Production of Ocetenoylcarnitine (MAR04749)
   L-carnitine + Octenoyl Coenzyme A ⇌ CoA + Octenoyl Carnitine  (cytosol)
   Genes: CPT1A or CPT1C or CPT1B
   Evidence: PMID 16046200

76. Production of Suberylcarnitine (MAR04759)
   L-carnitine + Suberyl Coenzyme A ⇌ CoA + Suberyl Carnitine  (cytosol)
   Genes: CPT1A or CPT1C or CPT1B

77. Transport of Suberyl Carnitine into Cytosol (MAR06825)
   Suberyl Carnitine [peroxisome] ⇌ Suberyl Carnitine [cytosol]
   Genes: SLC25A20
   Evidence: PMID 18264800, 11001805, 10486279, 11257506

78. Formation of Dodecanedioyl Carnitine (MAR05104)
   L-carnitine + Dodecanedioyl Coenzyme A ⇌ CoA + Dodecanedioyl Carnitine  (cytosol)
   Genes: CPT1A or CPT1C or CPT1B
   Evidence: PMID 16146704

79. Transport of Dodecanedioyl Carnitine into Cytosol (MAR05103)
   Dodecanedioyl Carnitine [peroxisome] ⇌ Dodecanedioyl Carnitine [cytosol]
   Genes: SLC25A20
   Evidence: PMID 18264800, 11001805, 10486279, 11257506

80. Succ->C4Dcc (MAR05456)
   L-carnitine + succinyl-CoA ⇌ CoA + Succinyl Carnitine  (cytosol)
   Genes: CPT1A or CPT1C or CPT1B
   Evidence: PMID 15060085

81. Transport of Succinyl Carnitine into Cytosol (MAR04661)
   Succinyl Carnitine [peroxisome] ⇌ Succinyl Carnitine [cytosol]
   Genes: SLC25A20
   Evidence: PMID 18264800, 11001805, 10486279, 11257506

82. Production of Glutaryl Carnitine (MAR05991)
   H+ + L-carnitine + glutaryl-CoA ⇌ CoA + Glutaryl Carnitine  (cytosol)
   Genes: CPT1A or CPT1C or CPT1B
   Evidence: PMID 16602100
   Note: http://www.perkinelmergenetics.com/GlutaricAcidemiaTypeI.html

83. (3-Hydroxyisovalerylcoa->3-Hydroxyisovalerylcarnitine) (MAR06278)
   L-carnitine + 3-Hydroxyisovaleryl Coenzyme A ⇌ CoA + 3-Hydroxy-Isovaleryl Carnitine  (cytosol)
   Genes: CPT1A or CPT1C or CPT1B
   Evidence: PMID 8582058
   Note: http://www.perkinelmergenetics.com/3Hydroxy3MethylglutarylCoALyaseDeficiency.html

84. Transport of 11-Octadecenoyl Carnitine into the Mitochondrial Matrix (MAR06598)
   L-carnitine + 11-Octadecenoyl Coenzyme A ⇌ CoA + 11-Octadecenoyl Carnitine  (cytosol)
   Genes: CPT1A or CPT1C or CPT1B
   Evidence: PMID 10856709, 9063439, 11257506

85. Transport of 11-Octadecenoyl Carnitine into the Mitochondrial Matrix (MAR06599)
   11-Octadecenoyl Carnitine [cytosol] ⇌ 11-Octadecenoyl Carnitine [mitochondria]
   Genes: SLC25A20
   Evidence: PMID 10856709, 9063439, 11257506

86. Transport of 11-Octadecenoyl Carnitine into the Mitochondrial Matrix (MAR06600)
   CoA + 11-Octadecenoyl Carnitine ⇌ L-carnitine + 11-Octadecenoyl Coenzyme A  (mitochondria)
   Genes: CPT2
   Evidence: PMID 10856709, 9063439, 11257506

87. Transport of Octadecenoyl Coenzyme A into Mitochondrial Matrix (MAR06698)
   CoA + Octadecenoyl Carnitine (Hypothetical, Position Of Double Bond Unknown) ⇌ L-carnitine + Octadecenoyl Coenzyme A  (mitochondria)
   Genes: CPT2
   Evidence: PMID 10856709, 9063439, 11257506

88. Fatty Acid Beta Oxidation (C18:1->C18:1Oh), Mitochondrial (MAR05355)
   FAD + H2O + Octadecenoyl Coenzyme A → FADH2 + 3-Hydroxyoctadecenoyl Coenzyme A  (mitochondria)
   Genes: ACADVL and HADHA
   Evidence: PMID 9510849

89. Transport of 3-Hydroxyoctadecenoylcoa from Mitochondria into the Cytosol (MAR06538)
   3-Hydroxyoctadecenoyl Coenzyme A [mitochondria] ⇌ 3-Hydroxyoctadecenoyl Coenzyme A [cytosol]
   Genes: DBI
   Evidence: PMID 20511713, 11859412, 16908521, 8001684

90. Beta Oxidation Fatty Acid (MAR00780), EC 4.2.1.74
   5 CoA + 4 FAD + 5 H2O + 5 NAD+ + 11-Octadecenoyl Coenzyme A → 5 acetyl-CoA + 4 FADH2 + 5 H+ + 5 NADH + octanoyl-CoA  (mitochondria)
   Genes: ACADM or ACADS

91. Fatty Acid Beta Oxidation (C18:1->C16:1), Mitochondrial (MAR05345)
   CoA + FAD + H2O + NAD+ + 11-Octadecenoyl Coenzyme A → acetyl-CoA + FADH2 + H+ + NADH + palmitoleoyl-CoA  (mitochondria)
   Genes: ACADVL and HADHA and HADHB
   Evidence: PMID 20195903, 20490924, 17143551

92. Beta Oxidation Fatty Acid (MAR00772), EC 4.2.1.74
   4 CoA + 3 FAD + 4 H2O + 4 NAD+ + palmitoleoyl-CoA → 4 acetyl-CoA + 3 FADH2 + 4 H+ + 4 NADH + octanoyl-CoA  (mitochondria)
   Genes: ACADM or ACADS

93. Fatty Acid Beta Oxidation (C16:1->C14:1), Mitochondrial (MAR05188)
   CoA + FAD + H2O + NAD+ + palmitoleoyl-CoA → acetyl-CoA + FADH2 + H+ + NADH + 7-Tetradecenoyl Coenzyme A  (mitochondria)
   Genes: ACADVL and HADHA and HADHB
   Evidence: PMID 20195903, 20490924, 17143551

94. Fatty Acid Beta Oxidation (C14:1->C12:1), Mitochondrial (MAR05111)
   CoA + FAD + H2O + NAD+ + 7-Tetradecenoyl Coenzyme A → acetyl-CoA + FADH2 + H+ + NADH + 5-Dodecenoyl Coenzyme A  (mitochondria)
   Genes: ACADVL and HADHA and HADHB
   Evidence: PMID 20195903, 20490924, 17143551

95. Fatty Acid Beta Oxidation (C12:1->C10:1), Mitochondrial (MAR05044)
   CoA + FAD + H2O + NAD+ + 5-Dodecenoyl Coenzyme A → acetyl-CoA + FADH2 + H+ + NADH + trans-3-decenoyl-CoA  (mitochondria)
   Genes: ACADM and ECHS1 and HADH and ACAA2
   Evidence: PMID 20195903, 20490924, 17143551

96. Fatty Acid Beta Oxidation (C14:1->C14:1Oh), Mitochondrial (MAR05120)
   FAD + H2O + 7-Tetradecenoyl Coenzyme A → FADH2 + 3-Hydroxy Tetradecenoyl-7 Coenzyme A  (mitochondria)
   Genes: ACADVL and HADHA
   Evidence: PMID 21281499

97. Transport of 3-Hydroxytetradecenoyl Coenzyme A from Mitochondria into Cytosol (MAR04566)
   3-Hydroxy Tetradecenoyl-7 Coenzyme A [mitochondria] ⇌ 3-Hydroxy Tetradecenoyl-7 Coenzyme A [cytosol]
   Genes: DBI
   Evidence: PMID 20511713, 11859412, 16908521, 8001684

98. Production of 3-Hydroxyhexadecenoylcoa (MAR05190)
   FAD + H2O + palmitoleoyl-CoA → FADH2 + 3-Hydroxyhexadecenoyl Coenzyme A  (mitochondria)
   Genes: ACADVL and HADHA
   Evidence: PMID 9510849, 10657369

99. Transport of 3-Hydroxyhexadecenoylcoa from Mitochondria into the Cytosol (MAR06493)
   3-Hydroxyhexadecenoyl Coenzyme A [mitochondria] ⇌ 3-Hydroxyhexadecenoyl Coenzyme A [cytosol]
   Genes: DBI
   Evidence: PMID 20511713, 11859412, 16908521, 8001684

100. Transport of Octadecenoyl Coenzyme A into Mitochondrial Matrix (MAR06696)
   L-carnitine + Octadecenoyl Coenzyme A ⇌ CoA + Octadecenoyl Carnitine (Hypothetical, Position Of Double Bond Unknown)  (cytosol)
   Genes: CPT1A or CPT1C or CPT1B
   Evidence: PMID 10856709, 9063439, 11257506

101. Transport of Octadecenoyl Coenzyme A into Mitochondrial Matrix (MAR06689)
   Octadecenoyl Carnitine (Hypothetical, Position Of Double Bond Unknown) [cytosol] ⇌ Octadecenoyl Carnitine (Hypothetical, Position Of Double Bond Unknown) [mitochondria]
   Genes: SLC25A20
   Evidence: PMID 10856709, 9063439, 11257506

102. Fatty Acid Beta Oxidation (C18:3->C16:3), Mitochondrial (MAR05359)
   CoA + FAD + H2O + linolenoyl-CoA + NAD+ → acetyl-CoA + FADH2 + H+ + NADH + 7,10,13-Hexadecatrienoyl Coenzyme A  (mitochondria)
   Genes: ACADVL and HADHA and HADHB
   Evidence: PMID 20195903, 20490924, 17143551

103. Fatty Acid Beta Oxidation (C16:3->C14:3), Mitochondrial (MAR05194)
   CoA + FAD + H2O + NAD+ + 7,10,13-Hexadecatrienoyl Coenzyme A → acetyl-CoA + FADH2 + H+ + NADH + 5,8,11-Tetradecatrienoyl Coenzyme A  (mitochondria)
   Genes: ACADVL and HADHA and HADHB
   Evidence: PMID 20195903, 20490924, 17143551

104. Fatty Acid Beta Oxidation (C14:3->C12:3), Mitochondrial (MAR05177)
   CoA + FAD + H2O + NAD+ + 5,8,11-Tetradecatrienoyl Coenzyme A → acetyl-CoA + FADH2 + H+ + NADH + 3,6,9-Dodecatrienoyl Coenzyme A  (mitochondria)
   Genes: ACADVL and HADHA and HADHB
   Evidence: PMID 20195903, 20490924, 17143551

105. Isomerization (C12:3), Mitochondrial (MAR05090)
   3,6,9-Dodecatrienoyl Coenzyme A → 2,6,9-Dodecatrienoyl Coenzyme A  (mitochondria)
   Genes: ECI1
   Evidence: PMID 15351645

106. Fatty Acid Beta Oxidation (C12:3->C10:2), Mitochondrial (MAR05083)
   CoA + H2O + NAD+ + 2,6,9-Dodecatrienoyl Coenzyme A → acetyl-CoA + H+ + NADH + 4,7-Decadienoyl Coenzyme A  (mitochondria)
   Genes: ECHS1 and HADH and ACAA2
   Evidence: PMID 20195903, 20490924, 17143551

107. Fatty Acid Beta Oxidation (C10:2->C10:3), Mitochondrial (MAR04978)
   FAD + 4,7-Decadienoyl Coenzyme A → FADH2 + 2,4,7-Decatrienoyl Coenzyme A  (mitochondria)
   Genes: ACADM
   Evidence: PMID 15337167

108. Fatty Acid Beta Oxidation (C10:3->C10:2), Mitochondrial (MAR05001)
   H+ + NADPH + 2,4,7-Decatrienoyl Coenzyme A → NADP+ + 3,7-Decadienoyl Coenzyme A  (mitochondria)
   Genes: DECR1
   Evidence: PMID 7818482

109. Isomerization (C10:2), Mitochondrial (MAR04988)
   3,7-Decadienoyl Coenzyme A → 2,7-Decadienoyl Coenzyme A  (mitochondria)
   Genes: ECI1
   Evidence: PMID 15351645

110. Fatty Acid Beta Oxidation (C10:2->C8:1), Mitochondrial (MAR04984)
   CoA + H2O + NAD+ + 2,7-Decadienoyl Coenzyme A → acetyl-CoA + H+ + NADH + 5-Octenoyl Coenzyme A  (mitochondria)
   Genes: ECHS1 and HADH and ACAA2
   Evidence: PMID 20195903, 20490924, 17143551

111. Fatty Acid Beta Oxidation (C8:1->C6:1), Mitochondrial (MAR06320)
   CoA + FAD + H2O + NAD+ + 5-Octenoyl Coenzyme A → acetyl-CoA + FADH2 + H+ + NADH + 3-Hexenoyl Coenzyme A  (mitochondria)
   Genes: ACADM and ECHS1 and HADH and ACAA2
   Evidence: PMID 20195903, 20490924, 17143551

112. Isomerization (C6:1), Mitochondrial (MAR06281)
   3-Hexenoyl Coenzyme A → (2E)-hexenoyl-CoA  (mitochondria)
   Genes: ECI1
   Evidence: PMID 15351645

113. Trans-Hex-2-Enoyl Coenzyme A Reductase (MAR02207), EC 1.3.1.38
   (2E)-hexenoyl-CoA + H+ + NADPH ⇌ hexanoyl-CoA + NADP+  (mitochondria)
   Genes: MECR
   Evidence: PMID 12654921

114. Hexanoyl-CoA hydrolase, Mitochondrial (MAR10374)
   H2O + hexanoyl-CoA → CoA + H+ + hexanoic acid  (mitochondria)
   Genes: ACOT9

115. Hydrolysis of 7, 10, 13-Hexadecatrienoylcoa to 7, 10, 13-Hexadecatrienoic Acid (MAR11740), EC 3.1.2.2
   H2O + 7,10,13-Hexadecatrienoyl Coenzyme A → CoA + H+ + (Z,Z,Z)-7,10,13-Hexadecatrienoic Acid  (mitochondria)
   Genes: ACOT7 or ACOT8 or ACOT13 or ACOT2
   Evidence: PMID 11755680

116. Beta Oxidation Fatty Acid (MAR00784), EC 4.2.1.74
   5 CoA + 4 FAD + 5 H2O + 5 NAD+ + oleoyl-CoA → 5 acetyl-CoA + 4 FADH2 + 5 H+ + 5 NADH + octanoyl-CoA  (mitochondria)
   Genes: ACADM or ACADS

117. Fatty-Acid- Coenzyme A Ligase (MAR00737), EC 6.2.1.3
   ATP + CoA + elaidate → (2E)-octadecenoyl-CoA + AMP + PPi  (cytosol)
   Genes: ACSL1
   Evidence: PMID 15292367

118. Fatty-Acid- Coenzyme A Ligase (Butanoate), Mitochondrial (MAR00742), EC 6.2.1.2
   ATP + CoA + butyrate → AMP + butyryl-CoA + PPi  (mitochondria)
   Genes: ACSM1
   Evidence: PMID 11470804, 3297476

119. Beta Oxidation of Long Chain Fatty Acid (MAR00751), EC 1.3.99.3
   CoA + H2O + NAD+ + 4,8-Dimethylnonanoyl Coenzyme A → acetyl-CoA + 3 H+ + NADH + 2,6-Dimethylheptanoyl Coenzyme A  (mitochondria)
   Genes: ACADM
   Evidence: PMID 9819701

120. Beta Oxidation of Long Chain Fatty Acid (Odd Chain) (MAR00774), EC 1.3.99.3
   7 CoA + 7 FAD + 7 H2O + heptadecanoyl-CoA + 7 NAD+ → 7 acetyl-CoA + 7 FADH2 + 7 H+ + 7 NADH + propanoyl-CoA  (mitochondria)
   Genes: ACADM
   Evidence: PMID 2565344

121. Beta Oxidation of Fatty Acid (MAR00788), EC 4.2.1.74
   (6Z,9Z)-octadecadienoyl-CoA + 5 CoA + 3 FAD + 5 H2O + 5 NAD+ → 5 acetyl-CoA + 3 FADH2 + 5 H+ + 5 NADH + octanoyl-CoA  (mitochondria)
   Genes: ACADM or ACADS

122. Beta Oxidation of Long Chain Fatty Acid (MAR00800), EC 4.2.1.74
   5 CoA + 2 FAD + gamma-linolenoyl-CoA + 5 H2O + 5 NAD+ → 5 acetyl-CoA + 2 FADH2 + 5 H+ + 5 NADH + octanoyl-CoA  (peroxisome)
   Genes: (ACAA1 and HSD17B4 and ACOX1) or (ACAA1 and EHHADH and ACOX1)

123. Acetyl Coenzyme A C-Acyltransferase (MAR03483), EC 2.3.1.16
   3-oxo-all-cis-6,9,12,15,18-tetracosapentaenoyl-CoA + CoA + 2 H+ ⇌ acetyl-CoA + (7Z,10Z,13Z,16Z)-docosatetraenoyl-CoA  (peroxisome)
   Genes: ACAA1
   Evidence: PMID 11734209

124. Beta Oxidation of Long Chain Fatty Acid (MAR00952), EC 4.2.1.74
   CoA + FAD + H2O + NAD+ + (7Z,10Z,13Z,16Z)-docosatetraenoyl-CoA → acetyl-CoA + arachidonyl-CoA + FADH2 + H+ + NADH  (peroxisome)
   Genes: (ACAA1 and HSD17B4 and ACOX1) or (ACAA1 and EHHADH and ACOX1)

125. Palmitoyl Coenzyme A:L-Carnitine O-Palmitoyltransferase (MAR02123), EC 2.3.1.21
   arachidonyl-CoA + L-carnitine → CoA + arachidonyl-carnitine  (peroxisome)
   Genes: CPT1A and CPT2
   Evidence: PMID 1735445, 1988962, 2355017, 6361812, 7892212

126. Peroxisomal Acyl Coenzyme A Thioesterase (MAR01677), EC 4.1.1.65
   H2O + (7Z,10Z,13Z,16Z)-docosatetraenoyl-CoA → CoA + H+ + adrenic acid  (peroxisome)
   Genes: ACOT2
   Evidence: PMID 10944470

127. Fatty Acid Beta Oxidation (C8->C6), Peroxisomal (MAR06344)
   CoA + FAD + H2O + NAD+ + octanoyl-CoA → acetyl-CoA + FADH2 + H+ + hexanoyl-CoA + NADH  (peroxisome)
   Genes: ACAA1 and EHHADH and HSD17B4 and ACOX1
   Evidence: PMID 11411544

128. Fatty Acid Beta Oxidation (C6->C4), Peroxisomal (MAR06284)
   CoA + FAD + H2O + hexanoyl-CoA + NAD+ → acetyl-CoA + butyryl-CoA + FADH2 + H+ + NADH  (peroxisome)
   Genes: ACAA1 and EHHADH and HSD17B4 and ACOX1
   Evidence: PMID 11356164

129. Hexanoyl-CoA hydrolase, Peroxisome (MAR10377)
   H2O + hexanoyl-CoA → CoA + H+ + hexanoic acid  (peroxisome)
   Genes: ACOT8

130. Beta Oxidation of Long Chain Fatty Acid (MAR00869), EC 4.2.1.74
   CoA + eicosanoyl-CoA + FAD + H2O + NAD+ → acetyl-CoA + FADH2 + H+ + NADH + stearoyl-CoA  (mitochondria)
   Genes: ACADM or ACADS

131. Beta Oxidation of Long Chain Fatty Acid (MAR00776), EC 1.3.99.3
   CoA + FAD + H2O + NAD+ + stearoyl-CoA → acetyl-CoA + FADH2 + H+ + NADH + palmitoyl-CoA  (mitochondria)
   Genes: ACADM or ACADS
   Evidence: PMID 2565344, 3035565

132. Beta Oxidation of Long Chain Fatty Acid (MAR00756), EC 1.3.99.3
   7 CoA + 7 FAD + 7 H2O + 7 NAD+ + palmitoyl-CoA → 8 acetyl-CoA + 7 FADH2 + 7 H+ + 7 NADH  (mitochondria)
   Genes: ACADM or ACADS
   Evidence: PMID 2565344, 3035565

133. Beta Oxidation of Long Chain Fatty Acid (MAR00757), EC 4.2.1.74
   4 CoA + 4 FAD + 4 H2O + 4 NAD+ + palmitoyl-CoA → 4 acetyl-CoA + 4 FADH2 + 4 H+ + 4 NADH + octanoyl-CoA  (mitochondria)
   Genes: ACADM or ACADS

134. Fatty Acid Beta Oxidation (C16->C14), Mitochondrial (MAR05325)
   CoA + FAD + H2O + NAD+ + palmitoyl-CoA → acetyl-CoA + FADH2 + H+ + myristoyl-CoA + NADH  (mitochondria)
   Genes: ACADVL and HADHA and HADHB
   Evidence: PMID 20195903, 20490924, 17143551

135. Beta Oxidation of Long Chain Fatty Acid (MAR00752), EC 1.3.99.3
   6 CoA + 6 FAD + 6 H2O + myristoyl-CoA + 6 NAD+ → 7 acetyl-CoA + 6 FADH2 + 6 H+ + 6 NADH  (mitochondria)
   Genes: ACADM or ACADS
   Evidence: PMID 2565344

136. Trans-Tetradec-2-Enoyl Coenzyme A Reductase (MAR02183), EC 1.3.1.38
   myristoyl-CoA + NADP+ ⇌ (2E)-tetradecenoyl-CoA + H+ + NADPH  (mitochondria)
   Genes: MECR
   Evidence: PMID 12654921

137. Fatty Acid Beta Oxidation (C14->C12), Mitochondrial (MAR05179)
   CoA + FAD + H2O + myristoyl-CoA + NAD+ → acetyl-CoA + FADH2 + H+ + lauroyl-CoA + NADH  (mitochondria)
   Genes: ACADVL and HADHA and HADHB
   Evidence: PMID 20195903, 20490924, 17143551

138. Trans-Dodec-2-Enoyl Coenzyme A Reductase (MAR02149), EC 1.3.1.38
   lauroyl-CoA + NADP+ ⇌ (2E)-dodecenoyl-CoA + H+ + NADPH  (mitochondria)
   Genes: MECR
   Evidence: PMID 12654921

139. Fatty Acid Beta Oxidation (C12->C10), Mitochondrial (MAR05095)
   CoA + FAD + H2O + lauroyl-CoA + NAD+ → acetyl-CoA + decanoyl-CoA + FADH2 + H+ + NADH  (mitochondria)
   Genes: ACADM and ECHS1 and HADH and ACAA2
   Evidence: PMID 20195903, 20490924, 17143551

140. Trans-Dec-2-Enoyl Coenzyme A Reductase (MAR02187), EC 1.3.1.38
   decanoyl-CoA + NADP+ ⇌ (2E)-decenoyl-CoA + H+ + NADPH  (mitochondria)
   Genes: MECR
   Evidence: PMID 12654921

141. Fatty Acid Beta Oxidation (C12->Ohc12), Mitochondrial (MAR05098)
   FAD + H2O + lauroyl-CoA → (S)-3-hydroxydodecanoyl-CoA + FADH2  (mitochondria)
   Genes: ACADM and ECHS1
   Evidence: PMID 1730577

142. Transport of (S)-3-Hydroxydodecanoyl Coenzyme A from Mitochondria into the Cytosol (MAR06489)
   (S)-3-hydroxydodecanoyl-CoA [mitochondria] ⇌ (S)-3-hydroxydodecanoyl-CoA [cytosol]
   Genes: DBI
   Evidence: PMID 20511713, 11859412, 16908521, 8001684

143. Fatty Acid Beta Oxidation (C14->C14Oh), Mitochondrial (MAR05181)
   FAD + H2O + myristoyl-CoA → (S)-3-hydroxytetradecanoyl-CoA + FADH2  (mitochondria)
   Genes: ACADVL and HADHA
   Evidence: PMID 11427448

144. Transport of (S)-3-Hydroxytetradecanoyl Coenzyme A from Mitochondria into the Cytosol (MAR06586)
   (S)-3-hydroxytetradecanoyl-CoA [mitochondria] ⇌ (S)-3-hydroxytetradecanoyl-CoA [cytosol]
   Genes: DBI
   Evidence: PMID 20511713, 11859412, 16908521, 8001684

145. Fatty Acid Beta Oxidation (C16->C16Oh), Mitochondrial (MAR05329)
   FAD + H2O + palmitoyl-CoA → FADH2 + 3-Hydroxyhexadecanoyl Coenzyme A  (mitochondria)
   Genes: ACADVL and HADHA
   Evidence: PMID 9510849, 10657369

146. Transport of 3-Hydroxyhexadecanoylcoa from Mitochondria into the Cytosol (MAR06491)
   3-Hydroxyhexadecanoyl Coenzyme A [mitochondria] ⇌ 3-Hydroxyhexadecanoyl Coenzyme A [cytosol]
   Genes: DBI
   Evidence: PMID 20511713, 11859412, 16908521, 8001684

147. Fatty Acid Beta Oxidation (C18->C18Oh), Mitochondrial (MAR05371)
   FAD + H2O + stearoyl-CoA → FADH2 + (S)-3-Hydroxyoctadecanoyl Coenzyme A  (mitochondria)
   Genes: ACADVL and HADHA
   Evidence: PMID 11751554

148. Transport of (S)-3-Hydroxyoctadecanoyl Coenzyme A from Mitochondria into the Cytosol (MAR06528)
   (S)-3-Hydroxyoctadecanoyl Coenzyme A [mitochondria] ⇌ (S)-3-Hydroxyoctadecanoyl Coenzyme A [cytosol]
   Genes: DBI
   Evidence: PMID 20511713, 11859412, 16908521, 8001684

149. Beta Oxidation of Fatty Acid (MAR00874), EC 4.2.1.74
   CoA + dihomo-gamma-linolenoyl-CoA + FAD + H2O + NAD+ → acetyl-CoA + FADH2 + gamma-linolenoyl-CoA + H+ + NADH  (mitochondria)
   Genes: ACADM or ACADS

150. Beta Oxidation of Fatty Acid (MAR00799), EC 4.2.1.74
   5 CoA + gamma-linolenoyl-CoA + 5 H2O + 5 NAD+ + 2 O2 → 5 acetyl-CoA + 5 H+ + 2 H2O2 + 5 NADH + octanoyl-CoA  (mitochondria)
   Genes: ACADM or ACADS

151. Beta Oxidation Fatty Acid (MAR00922), EC 4.2.1.74
   (8Z,11Z,14Z,17Z)-eicosatetraenoyl-CoA + CoA + FAD + H2O + NAD+ → (6Z,9Z,12Z,15Z)-octadecatetraenoyl-CoA + acetyl-CoA + FADH2 + H+ + NADH  (mitochondria)
   Genes: ACADM or ACADS

152. Beta Oxidation of Fatty Acid (MAR00818), EC 4.2.1.74
   (6Z,9Z,12Z,15Z)-octadecatetraenoyl-CoA + 5 CoA + FAD + 5 H2O + 5 NAD+ → 5 acetyl-CoA + FADH2 + 5 H+ + 5 NADH + octanoyl-CoA  (mitochondria)
   Genes: ACADM or ACADS

153. Fatty Acid Beta Oxidation (C18:4->C16:4), Mitochondrial (MAR05365)
   (6Z,9Z,12Z,15Z)-octadecatetraenoyl-CoA + CoA + FAD + H2O + NAD+ → acetyl-CoA + FADH2 + H+ + NADH + 4,7,10,13-Hexadecatetraenoyl Coenzyme A  (mitochondria)
   Genes: ACADVL and HADHA and HADHB
   Evidence: PMID 20195903, 20490924, 17143551

154. Fatty Acid Beta Oxidation (C16:4->C16:5), Mitochondrial (MAR05298)
   FAD + 4,7,10,13-Hexadecatetraenoyl Coenzyme A → FADH2 + 2,4,7,10,13-Hexadecapentaenoyl Coenzyme A  (mitochondria)
   Genes: ACADVL
   Evidence: PMID 17374501